reduced_model_ZeLa_P4_Bio144 (LewisLabUCSD/iCHO3K): INOSITOL PHOSPHATE METABOLISM
Organism: an organism or community that the file does not name
38 reactions and 86 genes.

1. Phosphatidylinositol-3, 4, 5-Trisphosphate 3-Phosphatase (HMR_6584)
   h2o + 1-phosphatidyl-1d-myo-inositol 5-phosphate(3-) → phosphate + 1-phosphatidyl-1d-myo-inositol(1-)  (Golgi apparatus)
   Genes: LOC100753123 or Pten

2. Phosphatidylinositol N-Acetylglucosaminyltransferase (HMR_7185)
   udp-n-acetyl-d-glucosamine + 1-phosphatidyl-1d-myo-inositol(1-) → proton + udp c9h11n2o12p2 + 6-(n-acetyl-alpha-d-glucosaminyl)-1-phosphatidyl-1d-myo-inositol(1-)  (endoplasmic reticulum)
   Genes: Pigq or Pigh or Pigc or Pyurf or Piga or LOC100769454 or Pigy

3. N-Acetylglucosaminylphosphatidylinositol Deacetylase (HMR_7186)
   h2o + 6-(n-acetyl-alpha-d-glucosaminyl)-1-phosphatidyl-1d-myo-inositol(1-) → acetate + 6-(alpha-d-glucosaminyl)-1-phosphatidyl-1d-myo-inositol  (endoplasmic reticulum)
   Genes: Pigl

4. HMR_7187
   palmitoyl-coa (n-c16:0coa) + 6-(alpha-d-glucosaminyl)-1-phosphatidyl-1d-myo-inositol → coenzyme a + glucosaminyl-acylphosphatidylinositol  (endoplasmic reticulum)
   Genes: Pigw

5. Myo-Inositol-1-Phosphate Synthase (MI1PS), EC 5.5.1.4
   d-glucose 6-phosphate → 1d-myo-inositol 1-phosphate(2-)  (cytosol)
   Genes: Isyna1

6. myo-inositol 1-phosphatase (MI1PP), EC 3.1.3.25
   h2o + 1d-myo-inositol 1-phosphate(2-) → phosphate + myo-inositol  (cytosol)
   Genes: Impa1 or Impa2 or Mtmr1 or Mtmr2

7. inositol oxygenase (INOSTO), EC 1.13.99.1
   o2 + myo-inositol → proton + h2o + d-glucuronate  (cytosol)
   Genes: Miox

8. 1D-Myo-Inositol-3-Phosphate Lyase (Isomerizing) (MI3PS), EC 5.5.1.4
   d-glucose 6-phosphate → 1d-myo-inositol 3-phosphate(2-)  (cytosol)
   Genes: Isyna1

9. myo-inositol 3-phosphatase (MI3PP), EC 3.1.3.25
   h2o + 1d-myo-inositol 3-phosphate(2-) → phosphate + myo-inositol  (cytosol)
   Genes: Impa1 or Impa2

10. phosphatidylinositol-3-phosphate 3-phosphatase, nuclear (PI3P3Pn)
   h2o + 1-phosphatidyl-1d-myo-inositol 3-phosphate(3-) → phosphate + 1-phosphatidyl-1d-myo-inositol(1-)  (nucleus)
   Genes: Pten

11. phosphatidylinositol 5-kinase, nuclear (PIK5n)
   atp c10h12n5o13p3 + 1-phosphatidyl-1d-myo-inositol(1-) → proton + adp c10h12n5o10p2 + 1-phosphatidyl-1d-myo-inositol 5-phosphate(3-)  (nucleus)
   Genes: Pip5k1a or Pip5k1c or LOC100750926

12. phosphatidylinositol 4-phosphate phospholipase C (PI4PLC)
   h2o + 1-phosphatidyl-1d-myo-inositol 4-phosphate(3-) → proton + Diacylglycerol + 1d-myo-inositol 1,4-bisphosphate  (cytosol)
   Genes: Plcz1 or Plcd3 or Plcxd2 or Plcd1 or Plce1 or Plcg2 or Plcb4 or Plcb1 or Plcb3 or Plcg1 or Plcl1 or Plcb2 or Plch2 or Plch1 or Plcd4

13. inositol-1,4-bisphosphate 4-phosphatase (MI14P4P)
   h2o + 1d-myo-inositol 1,4-bisphosphate → phosphate + 1d-myo-inositol 1-phosphate(2-)  (cytosol)

14. inositol-1,4-bisphosphate 1-phosphatase (MI14PP), EC 3.1.3.57
   h2o + 1d-myo-inositol 1,4-bisphosphate → phosphate + 1d-myo-inositol 4-phosphate(2-)  (cytosol)
   Genes: LOC100755639 or Inpp1

15. myo-inositol 4-phosphatase (MI4PP), EC 3.1.3.25
   h2o + 1d-myo-inositol 4-phosphate(2-) → phosphate + myo-inositol  (cytosol)
   Genes: Impa1 or Impa2

16. phosphatidylinositol 5-kinase (PIK5)
   atp c10h12n5o13p3 + 1-phosphatidyl-1d-myo-inositol(1-) → proton + adp c10h12n5o10p2 + 1-phosphatidyl-1d-myo-inositol 5-phosphate(3-)  (cytosol)
   Genes: Pip5k1a or Pip5k1c or LOC100750926

17. phosphatidylinositol-5-phosphate 4-kinase (PI5P4K)
   atp c10h12n5o13p3 + 1-phosphatidyl-1d-myo-inositol 5-phosphate(3-) → proton + adp c10h12n5o10p2 + phosphatidylinositol 4,5-bisphosphate  (cytosol)
   Genes: Pip4k2c or Pip4k2a or Pip4k2b

18. phosphatidylinositol 4,5-bisphosphate phospholipase C (PI45PLC)
   h2o + phosphatidylinositol 4,5-bisphosphate → proton + Diacylglycerol + 1d myo inositol 1 4 5 trisphosphate c6h9o15p3  (cytosol)
   Genes: Plcz1 or Plcd3 or Plcxd2 or Plch1 or Plce1 or Plcg2 or Plcb4 or Plcb1 or Plcb3 or Plcg1 or Plcl1 or Plcd4 or Plcb2 or Plch2 or Plcd1

19. inositol-1,4,5-trisphosphate 3-kinase (MI145PK)
   atp c10h12n5o13p3 + 1d myo inositol 1 4 5 trisphosphate c6h9o15p3 → proton + adp c10h12n5o10p2 + 1d myo inositol 1 3 4 5 tetrakisphosphate c6h8o18p4  (cytosol)
   Genes: Itpka or Itpkc or Itpkb

20. D-Myo-Inositol 1, 3, 4, 5-Tetrakisphosphate 3-Phosphohydrolase (HMR_6564)
   h2o + 1d myo inositol 1 3 4 5 tetrakisphosphate c6h8o18p4 → phosphate + 1d myo inositol 1 4 5 trisphosphate c6h9o15p3  (cytosol)
   Genes: Minpp1

21. inositol-1,4,5-trisphosphate 5-phosphatase (MI145PP)
   h2o + 1d myo inositol 1 4 5 trisphosphate c6h9o15p3 → phosphate + 1d-myo-inositol 1,4-bisphosphate  (cytosol)
   Genes: Inpp5d or Synj1 or Inppl1 or Inpp5j or Synj1 or Inpp5j or Inpp5b or Inpp5e or Inpp5a

22. inositol-1,3,4,5-trisphosphate 5-phosphatase (MI1345PP)
   h2o + 1d myo inositol 1 3 4 5 tetrakisphosphate c6h8o18p4 → phosphate + 1d-myo-inositol 1,3,4-trisphosphate  (cytosol)
   Genes: Inpp5d or Synj1 or Inppl1 or Inpp5j or Synj1 or Inpp5j or Inpp5b or Inpp5e or Inpp5a

23. ATP:1D-Myo-Inositol-1, 3, 4-Trisphosphate 5-Phosphotransferase (HMR_6566)
   atp c10h12n5o13p3 + 1d-myo-inositol 1,3,4-trisphosphate → proton + adp c10h12n5o10p2 + 1d myo inositol 1 3 4 5 tetrakisphosphate c6h8o18p4  (cytosol)
   Genes: Itpk1

24. phosphatidylinositol phospholipase C (PIPLC)
   h2o + 1-phosphatidyl-1d-myo-inositol(1-) → proton + Diacylglycerol + 1d-myo-inositol 1-phosphate(2-)  (cytosol)
   Genes: Plcb1 or Plcg2 or Plch1 or Plcd3 or Plcz1 or Plcd4 or Plch2 or Plcg1 or Plce1 or Plcxd2 or Plcb4 or Plcb3 or Plcl1 or Plcb2 or Plcd1

25. HMR 6545 (HMR_6545)
   h2o + 1-phosphatidyl-1d-myo-inositol 3,5-bisphosphate(5-) → phosphate + 1-phosphatidyl-1d-myo-inositol 3-phosphate(3-)  (cytosol)
   Genes: Mtmr7 or Phpt1 or Mtmr1 or Mtmr2 or Tns2 or Nt5dc3 or Fig4 or Plppr5 or Nt5c or Sgpp1 or Ctdspl2 or Ptprq or Mtmr6 or Dusp11 or Ptpdc1 or Plpp7 or Sgpp2 or Mtmr14 or Inppl1 or Pmpca or Inpp5f or Nt5m or Plpp6 or Sacm1l or LOC100758361

26. phosphatidylinositol 3-phosphate 4-kinase (PI3P4K)
   atp c10h12n5o13p3 + 1-phosphatidyl-1d-myo-inositol 3-phosphate(3-) → proton + adp c10h12n5o10p2 + 1-phosphatidyl-1d-myo-inositol 3,4-bisphosphate(5-)  (cytosol)
   Genes: LOC100750926 or Pip5k1a or Pip5k1c or Pip4k2b or Pip4k2a

27. phosphatidylinositol 3,4-bisphosphate 5-kinase (PI34P5K)
   atp c10h12n5o13p3 + 1-phosphatidyl-1d-myo-inositol 3,4-bisphosphate(5-) → proton + adp c10h12n5o10p2 + 1-phosphatidyl-1d-myo-inositol 3,4,5-trisphosphate(7-)  (cytosol)
   Genes: LOC100750926 or Pip5k1a or Pip5k1c

28. Phosphatidylinositol-3, 4, 5-Trisphosphate 3-Phosphatase (HMR_6558)
   h2o + 1-phosphatidyl-1d-myo-inositol 3,4,5-trisphosphate(7-) → phosphate + 1-phosphatidyl-1d-myo-inositol 3,5-bisphosphate(5-)  (cytosol)
   Genes: LOC100753123 or Pten

29. 1-Phosphatidylinositol-4-Phosphate 5-Kinase (HMR_6595)
   atp c10h12n5o13p3 + 1-phosphatidyl-1d-myo-inositol 3,5-bisphosphate(5-) → proton + adp c10h12n5o10p2 + 1-phosphatidyl-1d-myo-inositol 3,4,5-trisphosphate(7-)  (cytosol)
   Genes: LOC100750926 or Pip5k1a or Pip5kl1 or Pip5k1c

30. phosphatidylinositol-3,4,5-trisphosphate 5-phosphatase (PI345P5P)
   h2o + 1-phosphatidyl-1d-myo-inositol 3,4,5-trisphosphate(7-) → phosphate + 1-phosphatidyl-1d-myo-inositol 3,4-bisphosphate(5-)  (cytosol)
   Genes: Inpp5b or Inpp5j or Inpp5d or Inppl1 or Synj2 or Inpp5e or Synj1 or Inpp5j or Synj1 or Inpp5a

31. phosphatidylinositol 3-phosphate 5-kinase (PI3P5K)
   atp c10h12n5o13p3 + 1-phosphatidyl-1d-myo-inositol 3-phosphate(3-) → proton + adp c10h12n5o10p2 + 1-phosphatidyl-1d-myo-inositol 3,5-bisphosphate(5-)  (cytosol)
   Genes: LOC100750926 or Pip5k1c or Pip5k1a or Pikfyve

32. ATP:1D-Myo-Inositol-Hexakisphosphate 5-Phosphotransferase (HMR_7652)
   atp c10h12n5o13p3 + Phytic acid → proton + adp c10h12n5o10p2 + 5 diphosphoinositol pentakisphosphate c6h6o27p7  (cytosol)
   Genes: Ip6k2 or Ppip5k2 or Ip6k3 or Ppip5k1 or Ip6k1

33. 5-diphosphoinositol-1,2,3,4,6-pentakisphosphate diphosphohydrolase (PMI12346PH), EC 3.6.1.52
   h2o + 5 diphosphoinositol pentakisphosphate c6h6o27p7 → phosphate + Phytic acid  (cytosol)
   Genes: LOC100758392 or Nudt4 or LOC103158569 or Ip6k3 or Ip6k1

34. inositol-1,2,3,4,5,6-hexaphosphate 2-phosphatase (MI123456PP)
   h2o + Phytic acid → proton + phosphate + myo-inositol 1,3,4,5,6-pentakisphosphate(10-)  (cytosol)
   Genes: Ip6k3 or Ip6k1 or LOC100758392 or Nudt4 or LOC103158569

35. inositol-1,3,4,5,6-pentakisphosphate 2-kinase (MI13456PK)
   atp c10h12n5o13p3 + myo-inositol 1,3,4,5,6-pentakisphosphate(10-) → adp c10h12n5o10p2 + Phytic acid  (cytosol)
   Genes: Ippk

36. inositol hexakisphosphate kinase, nuclear (MINOHPKn), EC 2.7.4.21
   atp c10h12n5o13p3 + Phytic acid → proton + adp c10h12n5o10p2 + 5 diphosphoinositol pentakisphosphate c6h6o27p7  (nucleus)
   Genes: Ip6k2 or Ip6k3 or Ip6k1

37. 5-diphosphoinositol-1,2,3,4,6-pentakisphosphate diphosphohydrolase, nuclear (PMI12346PHn), EC 3.6.1.52
   h2o + 5 diphosphoinositol pentakisphosphate c6h6o27p7 → phosphate + Phytic acid  (nucleus)
   Genes: Ip6k2 or Ip6k1 or Ip6k3 or Nudt4 or LOC100758392 or LOC103158569

38. diphosphoinositol-1,3,4,6-tetrakisphosphate diphosphohydrolase, nucleus (PMI1346PHn)
   h2o + Phytic acid → proton + phosphate + myo-inositol 1,3,4,5,6-pentakisphosphate(10-)  (nucleus)
   Genes: Ip6k3 or Ip6k2 or Ip6k1 or LOC100758392 or LOC103158569